# Homologous recombination - Klebsiella pneumoniae subsp. pneumoniae KPNIH10
KEGG pathway kpc03440
Organism: Klebsiella pneumoniae subsp. pneumoniae KPNIH10 (Prokaryotes > Bacteria > Enterobacteria > Klebsiella)
Derived from the reference map by orthology, which does not show that the pathway is active here.
Class: Genetic Information Processing > Replication and repair

Homologous recombination (HR) is essential for the accurate repair of DNA double-strand breaks (DSBs), potentially lethal lesions. HR takes place in the late S-G2 phase of the cell cycle and involves the generation of a single-stranded region of DNA, followed by strand invasion, formation of a Holliday junction, DNA synthesis using the intact strand as a template, branch migration and resolution. It is investigated that RecA/Rad51 family proteins play a central role. The breast cancer susceptibility protein Brca2 and the RecQ helicase BLM (Bloom syndrome mutated) are tumor suppressors that maintain genome integrity, at least in part, through HR.

Genes:
* KPNIH10_21855: ssDNA exonuclease RecJ [K07462; EC 3.1.-.-]
* KPNIH10_01515: single-stranded DNA-binding protein [K03111]
* KPNIH10_27515: single-stranded DNA-binding protein [K03111]
* KPNIH10_28185: single-stranded DNA-binding protein [K03111]
* recF (KPNIH10_26205): recombination protein F [K03629]
* recO (KPNIH10_19615): DNA repair protein RecO [K03584]
* recR (KPNIH10_05995): recombination protein RecR [K06187]
* recA (KPNIH10_20450): recombinase A [K03553]
* KPNIH10_00125: DNA polymerase I [K02335; EC 2.7.7.7]
* ruvA (KPNIH10_16650): ATP-dependent DNA helicase RuvA [K03550]
* KPNIH10_16645: ATP-dependent DNA helicase RuvB [K03551; EC 5.6.2.4]
* ruvC (KPNIH10_16655): Holliday junction resolvase [K01159; EC 3.1.21.10]
* KPNIH10_25685: ATP-dependent DNA helicase RecG [K03655; EC 5.6.2.4]
* recB (KPNIH10_21385): exonuclease V subunit beta [K03582; EC 3.1.11.5]
* recC (KPNIH10_21395): exonuclease V subunit gamma [K03583; EC 3.1.11.5]
* recD (KPNIH10_21380): exonuclease V subunit alpha [K03581; EC 3.1.11.5]
* dnaE (KPNIH10_04635): DNA polymerase III subunit alpha [K02337; EC 2.7.7.7]
* KPNIH10_26210: DNA polymerase III subunit beta [K02338; EC 2.7.7.7]
* KPNIH10_05985: DNA polymerase III subunits gamma and tau [K02343; EC 2.7.7.7]
* holA (KPNIH10_07535): DNA polymerase III subunit delta [K02340; EC 2.7.7.7]
* KPNIH10_09870: DNA polymerase III subunit delta' [K02341; EC 2.7.7.7]
* KPNIH10_04805: DNA polymerase III subunit epsilon [K02342; EC 2.7.7.7]
* KPNIH10_16565: DNA polymerase III subunit theta [K02345; EC 2.7.7.7]
* KPNIH10_27485: DNA polymerase III subunit theta [K02345; EC 2.7.7.7]
* KPNIH10_28155: DNA polymerase III subunit theta [K02345; EC 2.7.7.7]
* KPNIH10_02640: DNA polymerase III subunit chi [K02339; EC 2.7.7.7]
* KPNIH10_03475: DNA polymerase III subunit psi [K02344; EC 2.7.7.7]
* KPNIH10_00425: primosome assembly protein PriA [K04066; EC 5.6.2.4]
* KPNIH10_02285: primosomal replication protein N [K02686]
* KPNIH10_05970: primosomal replication protein N'' [K04067]
* KPNIH10_03395: primosomal protein DnaI [K02317]
* KPNIH10_27260: primosomal protein [K02317]
